A KEGG organism pathway
Organism: Laccaria bicolor (Eukaryotes > Fungi > Basidiomycetes > Agaricomycetes) (part 7 of 9)
The steps and any description are KEGG's general ones. This genome's genes are matched to them by orthology.

Further reactions:
- Xanthosine <=> Xanthine. Xanthosine + Orthophosphate <=> Xanthine + alpha-D-Ribose 1-phosphate (R02297, EC 2.4.2.1). Catalysed by purine-nucleoside phosphorylase: LACBIDRAFT_319739.
- dGTP <=> dGMP. dGTP + H2O <=> dGMP + Diphosphate (R01855, EC 3.6.1.-). Catalysed by XTP/dITP diphosphohydrolase: LACBIDRAFT_246034, LACBIDRAFT_311383.
- Deoxyguanosine <=> dGMP. dGMP + H2O <=> Deoxyguanosine + Orthophosphate (R01968, EC 3.1.3.5, 3.1.3.89). Catalysed by 5'-nucleotidase: LACBIDRAFT_316088; 5'-deoxynucleotidase: LACBIDRAFT_302953.
- Deoxyguanosine <=> Guanine. Deoxyguanosine + Orthophosphate <=> Guanine + 2-Deoxy-D-ribose 1-phosphate (R01969, EC 2.4.2.1). Catalysed by purine-nucleoside phosphorylase: LACBIDRAFT_319739.
- Dihydrofolate <=> Folate. Dihydrofolate + NAD+ <=> Folate + NADH + H+ (R02235, EC 1.5.1.3). Catalysed by dihydrofolate reductase: LACBIDRAFT_227877.
- Folate <=> Tetrahydrofolate. Tetrahydrofolate + 2 NAD+ <=> Folate + 2 NADH + 2 H+ (R00937, EC 1.5.1.3). Catalysed by dihydrofolate reductase: LACBIDRAFT_227877.
- 5,10-Methylenetetrahydrofolate <=> 5-Methyltetrahydrofolate. 5-Methyltetrahydrofolate + NADP+ <=> 5,10-Methylenetetrahydrofolate + NADPH + H+ (R01224, EC 1.5.1.53). Catalysed by methylenetetrahydrofolate reductase (NADPH): LACBIDRAFT_182479, LACBIDRAFT_244474.
- Folinic acid <=> 5,10-Methenyltetrahydrofolate. ATP + Folinic acid + H+ <=> ADP + Orthophosphate + 5,10-Methenyltetrahydrofolate (R02301, EC 6.3.3.2). Catalysed by 5-formyltetrahydrofolate cyclo-ligase: LACBIDRAFT_250233.
- Tetrahydrofolate <=> 10-Formyltetrahydrofolate. L-Methionyl-tRNA + 10-Formyltetrahydrofolate <=> Tetrahydrofolate + N-Formylmethionyl-tRNA (R03940, EC 2.1.2.9). Catalysed by methionyl-tRNA formyltransferase: LACBIDRAFT_167144.
- Tetrahydrofolate <=> 5,10-Methenyltetrahydrofolate. 5'-Phosphoribosylglycinamide + 5,10-Methenyltetrahydrofolate + H2O <=> 5'-Phosphoribosyl-N-formylglycinamide + Tetrahydrofolate (R04326, EC 2.1.2.2). Catalysed by phosphoribosylglycinamide formyltransferase: LACBIDRAFT_235377.
- Folate <=> Tetrahydrofolate. Tetrahydrofolate + 2 NADP+ <=> Folate + 2 NADPH + 2 H+ (R00940, EC 1.5.1.3). Catalysed by dihydrofolate reductase: LACBIDRAFT_227877.
- Dihydrofolate <=> Folate. Dihydrofolate + NADP+ <=> Folate + NADPH + H+ (R02236, EC 1.5.1.3). Catalysed by dihydrofolate reductase: LACBIDRAFT_227877.
- Thiosulfate <=> Sulfite. Thiosulfate + Cyanide ion <=> Sulfite + Thiocyanate (R01931, EC 2.8.1.1). Catalysed by thiosulfate/3-mercaptopyruvate sulfurtransferase: LACBIDRAFT_227781.
- Sulfate <=> Adenylyl sulfate. ADP + Sulfate <=> Orthophosphate + Adenylyl sulfate (R00530, EC 2.7.7.5). Catalysed by sulfate adenylyltransferase (ADP) / ATP adenylyltransferase: LACBIDRAFT_313743; sulfate adenylyltransferase (ADP) / adenylylsulfatase: LACBIDRAFT_295131.
- Adenylyl sulfate <=> P1,P4-Bis(5'-adenosyl)tetraphosphate. Adenylyl sulfate + ATP <=> Sulfate + P1,P4-Bis(5'-adenosyl)tetraphosphate (R01618, EC 2.7.7.53). Catalysed by sulfate adenylyltransferase (ADP) / ATP adenylyltransferase: LACBIDRAFT_313743.
- ADP <=> AMP. ADP + H2O <=> AMP + Orthophosphate (R00122, EC 3.6.1.5). Catalysed by Golgi apyrase: LACBIDRAFT_238748.
- AMP <=> Adenosine. ATP + Adenosine <=> ADP + AMP (R00185, EC 2.7.1.20). Catalysed by adenosine kinase: LACBIDRAFT_192435.
- Adenosine <=> Adenine. Adenosine + Orthophosphate <=> Adenine + alpha-D-Ribose 1-phosphate (R01561, EC 2.4.2.1). Catalysed by purine-nucleoside phosphorylase: LACBIDRAFT_319739.
- AMP <=> Adenine. AMP + Diphosphate <=> Adenine + 5-Phospho-alpha-D-ribose 1-diphosphate (R00190, EC 2.4.2.7). Catalysed by adenine phosphoribosyltransferase: LACBIDRAFT_183097.
- P1,P4-Bis(5'-adenosyl)tetraphosphate <=> ADP. ADP + ATP <=> Orthophosphate + P1,P4-Bis(5'-adenosyl)tetraphosphate (R00126, EC 2.7.7.53). Catalysed by sulfate adenylyltransferase (ADP) / ATP adenylyltransferase: LACBIDRAFT_313743.
- ATP <=> 3',5'-Cyclic AMP. ATP <=> 3',5'-Cyclic AMP + Diphosphate (R00089, EC 4.6.1.1). Catalysed by adenylate cyclase: LACBIDRAFT_399672.
- dATP <=> dADP. dATP + Pyruvate <=> dADP + Phosphoenolpyruvate (R01138, EC 2.7.1.40). Catalysed by pyruvate kinase: LACBIDRAFT_301694.
- dADP <=> dAMP. ATP + dAMP <=> ADP + dADP (R01547, EC 2.7.4.3). Catalysed by adenylate kinase: LACBIDRAFT_290988; adenylate kinase: LACBIDRAFT_228884.
- dAMP <=> Deoxyadenosine. dAMP + H2O <=> Deoxyadenosine + Orthophosphate (R02088, EC 3.1.3.5, 3.1.3.89). Catalysed by 5'-nucleotidase: LACBIDRAFT_316088; 5'-deoxynucleotidase: LACBIDRAFT_302953.
- Deoxyadenosine <=> Deoxyinosine. Deoxyadenosine + H2O <=> Deoxyinosine + Ammonia (R02556, EC 3.5.4.4). Catalysed by adenosine deaminase CECR1: LACBIDRAFT_306187.
- Deoxyadenosine <=> Adenine. Deoxyadenosine + Orthophosphate <=> Adenine + 2-Deoxy-D-ribose 1-phosphate (R02557, EC 2.4.2.1). Catalysed by purine-nucleoside phosphorylase: LACBIDRAFT_319739.
- Sulfate <=> Adenylyl sulfate. Adenylyl sulfate + H2O <=> AMP + Sulfate (R00531, EC 3.6.2.1). Catalysed by sulfate adenylyltransferase (ADP) / adenylylsulfatase: LACBIDRAFT_295131.
- Sulfite <=> Sulfate. Sulfite + Oxygen + H2O <=> Sulfate + Hydrogen peroxide (R00533, EC 1.8.3.1). Catalysed by sulfite oxidase: LACBIDRAFT_185408, LACBIDRAFT_297314.
- Hydrogen sulfide <=> S-Sulfanylglutathione. Hydrogen sulfide + Glutathione + Quinone <=> S-Sulfanylglutathione + Hydroquinone (R11929, EC 1.8.5.8). Catalysed by eukaryotic sulfide quinone oxidoreductase: LACBIDRAFT_188129.
- 1-(5'-Phosphoribosyl)-5-amino-4-imidazolecarboxamide <=> 5-Amino-4-imidazolecarboxyamide. 1-(5'-Phosphoribosyl)-5-amino-4-imidazolecarboxamide + Diphosphate <=> 5-Amino-4-imidazolecarboxyamide + 5-Phospho-alpha-D-ribose 1-diphosphate (R04378, EC 2.4.2.7). Catalysed by adenine phosphoribosyltransferase: LACBIDRAFT_183097.
- Hypoxanthine <=> Deoxyinosine. Deoxyinosine + Orthophosphate <=> Hypoxanthine + 2-Deoxy-D-ribose 1-phosphate (R02748, EC 2.4.2.1). Catalysed by purine-nucleoside phosphorylase: LACBIDRAFT_319739.
- Dimethylallyl diphosphate <=> tRNA containing 6-isopentenyladenosine. Dimethylallyl diphosphate + tRNA adenine <=> Diphosphate + tRNA containing 6-isopentenyladenosine (R01122, EC 2.5.1.75). Catalysed by tRNA dimethylallyltransferase: LACBIDRAFT_232761.
- 3-Methyl-2-oxobutanoic acid <=> [Dihydrolipoyllysine-residue (2-methylpropanoyl)transferase] S-(2-methylpropanoyl)dihydrolipoyllysine. 3-Methyl-2-oxobutanoic acid + Enzyme N6-(lipoyl)lysine <=> [Dihydrolipoyllysine-residue (2-methylpropanoyl)transferase] S-(2-methylpropanoyl)dihydrolipoyllysine + CO2 (R01701, EC 1.2.4.4). Catalysed by 2-oxoisovalerate dehydrogenase E1 component subunit alpha: LACBIDRAFT_230442; 2-oxoisovalerate dehydrogenase E1 component subunit beta: LACBIDRAFT_319398.
- 2-Oxobutanoate <=> 2-(alpha-Hydroxypropyl)thiamine diphosphate. 2-Oxobutanoate + Thiamin diphosphate <=> 2-(alpha-Hydroxypropyl)thiamine diphosphate + CO2 (R10996, EC 1.2.4.4). Catalysed by 2-oxoisovalerate dehydrogenase E1 component subunit alpha: LACBIDRAFT_230442; 2-oxoisovalerate dehydrogenase E1 component subunit beta: LACBIDRAFT_319398.
- 2-(alpha-Hydroxypropyl)thiamine diphosphate <=> Enzyme N6-(S-propyldihydrolipoyl)lysine. 2-(alpha-Hydroxypropyl)thiamine diphosphate + Enzyme N6-(lipoyl)lysine <=> Enzyme N6-(S-propyldihydrolipoyl)lysine + Thiamin diphosphate (R10997, EC 1.2.4.4). Catalysed by 2-oxoisovalerate dehydrogenase E1 component subunit alpha: LACBIDRAFT_230442; 2-oxoisovalerate dehydrogenase E1 component subunit beta: LACBIDRAFT_319398.
- (S)-3-Methyl-2-oxopentanoic acid <=> [Dihydrolipoyllysine-residue (2-methylpropanoyl)transferase] S-(2-methylbutanoyl)dihydrolipoyllysine. (S)-3-Methyl-2-oxopentanoic acid + Enzyme N6-(lipoyl)lysine <=> [Dihydrolipoyllysine-residue (2-methylpropanoyl)transferase] S-(2-methylbutanoyl)dihydrolipoyllysine + CO2 (R04225, EC 1.2.4.4). Catalysed by 2-oxoisovalerate dehydrogenase E1 component subunit alpha: LACBIDRAFT_230442; 2-oxoisovalerate dehydrogenase E1 component subunit beta: LACBIDRAFT_319398.
- (S)-2-Methylbutanoyl-CoA <=> [Dihydrolipoyllysine-residue (2-methylpropanoyl)transferase] S-(2-methylbutanoyl)dihydrolipoyllysine. (S)-2-Methylbutanoyl-CoA + Enzyme N6-(dihydrolipoyl)lysine <=> CoA + [Dihydrolipoyllysine-residue (2-methylpropanoyl)transferase] S-(2-methylbutanoyl)dihydrolipoyllysine (R03174, EC 2.3.1.168). Catalysed by 2-oxoisovalerate dehydrogenase E2 component (dihydrolipoyl transacylase): LACBIDRAFT_303987.
- D-Fructose <=> D-Fructose 6-phosphate. ATP + D-Fructose <=> ADP + D-Fructose 6-phosphate (R00760, EC 2.7.1.1). Catalysed by hexokinase: LACBIDRAFT_184098, LACBIDRAFT_312018.
- D-Fructose 1-phosphate <=> Glycerone phosphate. D-Fructose 1-phosphate <=> Glycerone phosphate + D-Glyceraldehyde (R02568, EC 4.1.2.13). Catalysed by fructose-bisphosphate aldolase, class II: LACBIDRAFT_291195, LACBIDRAFT_303855.
- beta-D-Glucose <=> beta-D-Glucose 6-phosphate. ATP + beta-D-Glucose <=> ADP + beta-D-Glucose 6-phosphate (R01600, EC 2.7.1.1). Catalysed by hexokinase: LACBIDRAFT_184098, LACBIDRAFT_312018.
- alpha-D-Glucose <=> Dextrin. Dextrin + H2O <=> D-Glucose + Dextrin (R01791, EC 3.2.1.3). Catalysed by glucoamylase: LACBIDRAFT_309096.
- CMP <=> Cytidine. CMP + H2O <=> Cytidine + Orthophosphate (R00511, EC 3.1.3.5). Catalysed by 5'-nucleotidase: LACBIDRAFT_316088.
- Cytidine <=> Uridine. Cytidine + H2O <=> Uridine + Ammonia (R01878, EC 3.5.4.5). Catalysed by cytidine deaminase: LACBIDRAFT_327787.
- Uracil <=> Cytosine. Cytosine + H2O <=> Uracil + Ammonia (R00974, EC 3.5.4.1). Catalysed by cytosine/creatinine deaminase: LACBIDRAFT_256270.
- Uracil <=> Pseudouridine 5'-phosphate. Uracil + D-Ribose 5-phosphate <=> Pseudouridine 5'-phosphate + H2O (R01055, EC 4.2.1.70). Catalysed by pseudouridylate synthase / pseudouridine kinase: LACBIDRAFT_300612.
- CMP <=> Cytidine. ATP + Cytidine <=> ADP + CMP (R00513, EC 2.7.1.48). Catalysed by uridine kinase: LACBIDRAFT_297362.
- CMP <=> Cytidine. UTP + Cytidine <=> UDP + CMP (R00516). Catalysed by uridine kinase: LACBIDRAFT_297362.
- CMP <=> Cytidine. GTP + Cytidine <=> GDP + CMP (R00517, EC 2.7.1.48). Catalysed by uridine kinase: LACBIDRAFT_297362.
- CMP <=> Cytidine. dATP + Cytidine <=> dADP + CMP (R01548). Catalysed by uridine kinase: LACBIDRAFT_297362.
- CMP <=> Cytidine. dGTP + Cytidine <=> dGDP + CMP (R02091). Catalysed by uridine kinase: LACBIDRAFT_297362.
- CMP <=> Cytidine. dCTP + Cytidine <=> dCDP + CMP (R02371). Catalysed by uridine kinase: LACBIDRAFT_297362.
- CMP <=> Cytidine. dUTP + Cytidine <=> dUDP + CMP (R02372). Catalysed by uridine kinase: LACBIDRAFT_297362.
- CTP <=> CDP. CTP + H2O <=> CDP + Orthophosphate (R00569, EC 3.6.1.5). Catalysed by Golgi apyrase: LACBIDRAFT_238748.
- CDP <=> CMP. ATP + CMP <=> ADP + CDP (R00512, EC 2.7.4.14). Catalysed by UMP-CMP kinase: LACBIDRAFT_244113.
- CDP <=> CMP. CDP + H2O <=> CMP + Orthophosphate (R00514, EC 3.6.1.5). Catalysed by Golgi apyrase: LACBIDRAFT_238748.
- UTP <=> UDP. UTP + H2O <=> UDP + Orthophosphate (R00159, EC 3.6.1.5). Catalysed by Golgi apyrase: LACBIDRAFT_238748.
- dUDP <=> dUMP. ATP + dUMP <=> ADP + dUDP (R02098, EC 2.7.4.9). Catalysed by dTMP kinase: LACBIDRAFT_189987.
- dUMP <=> dCMP. dCMP + H2O <=> dUMP + Ammonia (R01663, EC 3.5.4.12). Catalysed by dCMP deaminase: LACBIDRAFT_228936.
- (S)-2,3,4,5-Tetrahydropyridine-2-carboxylate <=> L-Pipecolate. L-Pipecolate + Oxygen <=> (S)-2,3,4,5-Tetrahydropyridine-2-carboxylate + Hydrogen peroxide (R02204, EC 1.5.3.7). Catalysed by sarcosine oxidase / L-pipecolate oxidase: LACBIDRAFT_249101.
- L-Serine <=> Dehydroalanine. L-Serine <=> Dehydroalanine + H2O (R00590, EC 4.3.1.17). Catalysed by L-serine/L-threonine ammonia-lyase: LACBIDRAFT_167586.
- L-Serine <=> L-Cysteine. L-Serine + Hydrogen sulfide <=> L-Cysteine + H2O (R00891, EC 4.2.1.22). Catalysed by cystathionine beta-synthase: LACBIDRAFT_171213.
- L-Serine <=> 5,10-Methylenetetrahydromethanopterin. L-Serine + 5,6,7,8-Tetrahydromethanopterin <=> 5,10-Methylenetetrahydromethanopterin + Glycine + H2O (R09099, EC 2.1.2.1). Catalysed by glycine hydroxymethyltransferase: LACBIDRAFT_190025.
- UDP-N-acetyl-alpha-D-glucosamine <=> Chitin. UDP-N-acetyl-alpha-D-glucosamine + Chitin <=> UDP + Chitin (R02335, EC 2.4.1.16). Catalysed by chitin synthase: LACBIDRAFT_145387, LACBIDRAFT_181144, LACBIDRAFT_186476, LACBIDRAFT_187522, LACBIDRAFT_188623, LACBIDRAFT_239741, LACBIDRAFT_243532, LACBIDRAFT_246643, LACBIDRAFT_247128, LACBIDRAFT_253791.
- Chitin <=> N-Acetyl-D-glucosamine. Chitin + H2O <=> N-Acetyl-D-glucosamine + Chitin (R01206, EC 3.2.1.14). Catalysed by chitinase: LACBIDRAFT_180319, LACBIDRAFT_191848, LACBIDRAFT_231399, LACBIDRAFT_246746, LACBIDRAFT_246840, LACBIDRAFT_301747, LACBIDRAFT_310136, LACBIDRAFT_317003.
- Chitin <=> Chitosan. Chitin + n H2O <=> Chitosan + n Acetate (R02333, EC 3.5.1.41). Catalysed by chitin deacetylase: LACBIDRAFT_229432, LACBIDRAFT_253895, LACBIDRAFT_311791.
- Chitin <=> Chitobiose. Chitin + H2O <=> Chitobiose + Chitin (R02334, EC 3.2.1.14). Catalysed by chitinase: LACBIDRAFT_180319, LACBIDRAFT_191848, LACBIDRAFT_231399, LACBIDRAFT_246746, LACBIDRAFT_246840, LACBIDRAFT_301747, LACBIDRAFT_310136, LACBIDRAFT_317003.
- Chitobiose <=> N-Acetyl-D-glucosamine. Chitobiose + H2O <=> 2 N-Acetyl-D-glucosamine (R00022, EC 3.2.1.52). Catalysed by hexosaminidase: LACBIDRAFT_182604.
- Uroporphyrinogen I <=> Coproporphyrinogen I. Uroporphyrinogen I <=> Coproporphyrinogen I + 4 CO2 (R04972, EC 4.1.1.37). Catalysed by uroporphyrinogen decarboxylase: LACBIDRAFT_191778.
- Heme <=> Cytochrome c. Cytochrome c <=> Apocytochrome c + Heme (R02480, EC 4.4.1.17). Catalysed by cytochrome c heme-lyase: LACBIDRAFT_247446.
- Heme <=> Heme O. Heme + H2O + trans,trans-Farnesyl diphosphate <=> Heme O + Diphosphate (R07411, EC 2.5.1.141). Catalysed by heme o synthase: LACBIDRAFT_144184.
- Heme <=> Biliverdin. Heme + 6 Reduced ferredoxin + 3 Oxygen + 6 H+ <=> Biliverdin + Fe2+ + CO + 6 Oxidized ferredoxin + 3 H2O (R11579, EC 1.14.15.20). Catalysed by heme oxygenase (biliverdin-producing, ferredoxin): LACBIDRAFT_322919.
- Hydroxyproline <=> L-1-Pyrroline-3-hydroxy-5-carboxylate. Hydroxyproline + NAD+ <=> L-1-Pyrroline-3-hydroxy-5-carboxylate + NADH + H+ (R03291, EC 1.5.1.2). Catalysed by pyrroline-5-carboxylate reductase: LACBIDRAFT_291005.
- Hydroxyproline <=> L-1-Pyrroline-3-hydroxy-5-carboxylate. Hydroxyproline + NADP+ <=> L-1-Pyrroline-3-hydroxy-5-carboxylate + NADPH + H+ (R03293, EC 1.5.1.2). Catalysed by pyrroline-5-carboxylate reductase: LACBIDRAFT_291005.
- alpha-D-Ribose 1-phosphate <=> D-Ribose 5-phosphate (R01057, EC 5.4.2.2). Catalysed by phosphoglucomutase: LACBIDRAFT_305339.
- UMP <=> Uridine. UMP + H2O <=> Uridine + Orthophosphate (R00963, EC 3.1.3.5). Catalysed by 5'-nucleotidase: LACBIDRAFT_316088.
- UMP <=> Uracil. UMP + Diphosphate <=> Uracil + 5-Phospho-alpha-D-ribose 1-diphosphate (R00966, EC 2.4.2.9). Catalysed by uracil phosphoribosyltransferase: LACBIDRAFT_252184, LACBIDRAFT_399433.
- UMP <=> Uridine. UTP + Uridine <=> UDP + UMP (R00967). Catalysed by uridine kinase: LACBIDRAFT_297362.
- UMP <=> Uridine. GTP + Uridine <=> GDP + UMP (R00968, EC 2.7.1.48). Catalysed by uridine kinase: LACBIDRAFT_297362.
- UMP <=> Uridine. ITP + Uridine <=> IDP + UMP (R00970). Catalysed by uridine kinase: LACBIDRAFT_297362.
- UMP <=> Uridine. dGTP + Uridine <=> dGDP + UMP (R01880). Catalysed by uridine kinase: LACBIDRAFT_297362.
- UMP <=> Uridine. dTTP + Uridine <=> dTDP + UMP (R02097). Catalysed by uridine kinase: LACBIDRAFT_297362.
- UMP <=> Uridine. dCTP + Uridine <=> dCDP + UMP (R02327). Catalysed by uridine kinase: LACBIDRAFT_297362.
- UMP <=> Uridine. dUTP + Uridine <=> dUDP + UMP (R02332). Catalysed by uridine kinase: LACBIDRAFT_297362.
- Riboflavin <=> FMN. FMN + H2O <=> Riboflavin + Orthophosphate (R00548, EC 3.1.3.2). Catalysed by acid phosphatase: LACBIDRAFT_310810, LACBIDRAFT_318649; low molecular weight phosphotyrosine protein phosphatase: LACBIDRAFT_243421.
- Thiamin diphosphate <=> Thiamin triphosphate. Thiamin diphosphate + ADP <=> Thiamin triphosphate + AMP (R11319, EC 2.7.4.3). Catalysed by adenylate kinase: LACBIDRAFT_290988.
- 1-Phosphatidyl-D-myo-inositol <=> Inositol 1-phosphate. 1-Phosphatidyl-D-myo-inositol + H2O <=> Inositol 1-phosphate + 1,2-Diacyl-sn-glycerol (R03332, EC 3.1.4.11, 4.6.1.13). Catalysed by 1-phosphatidylinositol phosphodiesterase: LACBIDRAFT_308269, LACBIDRAFT_315813, LACBIDRAFT_318365, LACBIDRAFT_335698; phosphatidylinositol phospholipase C, delta: LACBIDRAFT_233152, LACBIDRAFT_315547.
- Inositol 1-phosphate <=> myo-Inositol. Inositol 1-phosphate + H2O <=> myo-Inositol + Orthophosphate (R01185, EC 3.1.3.25). Catalysed by myo-inositol-1(or 4)-monophosphatase: LACBIDRAFT_301448.
- myo-Inositol + CDP-diacylglycerol <=> 1-Phosphatidyl-D-myo-inositol. CDP-diacylglycerol + myo-Inositol <=> CMP + 1-Phosphatidyl-D-myo-inositol (R01802, EC 2.7.8.11). Catalysed by CDP-diacylglycerol--inositol 3-phosphatidyltransferase: LACBIDRAFT_187926.
- 1-Phosphatidyl-D-myo-inositol <=> 1-Phosphatidyl-1D-myo-inositol 3-phosphate. ATP + 1-Phosphatidyl-D-myo-inositol <=> ADP + 1-Phosphatidyl-1D-myo-inositol 3-phosphate (R03362, EC 2.7.1.137). Catalysed by phosphatidylinositol 3-kinase: LACBIDRAFT_249530.
- 1-Phosphatidyl-D-myo-inositol <=> 1-Phosphatidyl-1D-myo-inositol 3-phosphate. 1-Phosphatidyl-1D-myo-inositol 3-phosphate + H2O <=> 1-Phosphatidyl-D-myo-inositol + Orthophosphate (R03363, EC 3.1.3.67). Catalysed by phosphatidylinositol-3,4,5-trisphosphate 3-phosphatase and dual-specificity protein phosphatase PTEN: LACBIDRAFT_310144.
- 1-Phosphatidyl-D-myo-inositol <=> 1-Phosphatidyl-1D-myo-inositol 4-phosphate. 1-Phosphatidyl-1D-myo-inositol 4-phosphate + H2O <=> 1-Phosphatidyl-D-myo-inositol + Orthophosphate (R11680, EC 3.1.3.-). Catalysed by phosphatidylinositol 4-phosphatase: LACBIDRAFT_243126; phosphatidylinositol 4-phosphatase: LACBIDRAFT_305813.
- 1-Phosphatidyl-1D-myo-inositol 4-phosphate <=> 1-Phosphatidyl-D-myo-inositol 4,5-bisphosphate. 1-Phosphatidyl-D-myo-inositol 4,5-bisphosphate + H2O <=> 1-Phosphatidyl-1D-myo-inositol 4-phosphate + Orthophosphate (R04404, EC 3.1.3.36). Catalysed by synaptojanin: LACBIDRAFT_183121.
- (GlcN)1 (Ino(acyl)-P)1 (Man)4 (EtN)1 (P)1 <=> (GlcN)1 (Ino(acyl)-P)1 (Man)4 (EtN)2 (P)2. Phosphatidylethanolamine + G00140 <=> 1,2-Diacyl-sn-glycerol + G00141 (R05923, EC 2.7.-.-). Catalysed by GPI ethanolamine phosphate transferase 2/3 subunit F: LACBIDRAFT_304917; GPI ethanolamine phosphate transferase 3 subunit O: LACBIDRAFT_151061.
- (GlcN)1 (Ino(acyl)-P)1 (Man)4 (EtN)2 (P)2 <=> (GlcN)1 (Ino(acyl)-P)1 (Man)4 (EtN)3 (P)3. Phosphatidylethanolamine + G00141 <=> 1,2-Diacyl-sn-glycerol + G00151 (R05924, EC 2.7.-.-). Catalysed by GPI ethanolamine phosphate transferase 2/3 subunit F: LACBIDRAFT_304917.
- Menaquinone <=> Menaquinol. Menaquinone + H+ + NADH <=> Menaquinol + NAD+ (R02964, EC 1.6.5.2). Catalysed by NAD(P)H dehydrogenase (quinone): LACBIDRAFT_185266, LACBIDRAFT_190833.
- 4-Hydroxybenzoate <=> Benzoate. Benzoate + [Reduced NADPH---hemoprotein reductase] + Oxygen <=> 4-Hydroxybenzoate + [Oxidized NADPH---hemoprotein reductase] + H2O (R01295, EC 1.14.14.92). Catalysed by benzoate 4-monooxygenase: LACBIDRAFT_291185.
- 2-Polyprenyl-6-methoxyphenol <=> 2-Polyprenyl-6-methoxy-1,4-benzoquinone. 2-Polyprenyl-6-methoxyphenol + Oxygen <=> 2-Polyprenyl-6-methoxy-1,4-benzoquinone + H2O (R08773, EC 1.14.13.-). Catalysed by 4-hydroxy-3-polyprenylbenzoate 5-hydroxylase / 2-methoxy-6-polyprenylphenol 4-hydroxylase: LACBIDRAFT_305494.
- 2-Polyprenyl-6-methoxy-1,4-benzoquinone <=> 2-Polyprenyl-3-methyl-6-methoxy-1,4-benzoquinone. 2-Polyprenyl-6-methoxy-1,4-benzoquinone + S-Adenosyl-L-methionine <=> 2-Polyprenyl-3-methyl-6-methoxy-1,4-benzoquinone + S-Adenosyl-L-homocysteine (R08774). Catalysed by 2-methoxy-6-polyprenyl-1,4-benzoquinol methylase: LACBIDRAFT_323025.
- L-Homocysteine <=> L-Methionine. S-Methyl-L-methionine + L-Homocysteine <=> 2 L-Methionine (R11063, EC 2.1.1.10). Catalysed by homocysteine S-methyltransferase: LACBIDRAFT_310210.
- Sucrose <=> D-Glucose + D-Fructose. Sucrose + H2O <=> D-Fructose + D-Glucose (R00801, EC 3.2.1.20). Catalysed by alpha-glucosidase: LACBIDRAFT_252397.
- alpha,alpha-Trehalose <=> D-Glucose. alpha,alpha-Trehalose + H2O <=> 2 D-Glucose (R00010, EC 3.2.1.28). Catalysed by alpha,alpha-trehalase: LACBIDRAFT_245054, LACBIDRAFT_297216.
- UDP-glucose <=> alpha,alpha'-Trehalose 6-phosphate. UDP-glucose + alpha-D-Glucose 6-phosphate <=> UDP + alpha,alpha'-Trehalose 6-phosphate (R02737, EC 2.4.1.15). Catalysed by trehalose 6-phosphate synthase: LACBIDRAFT_234950; trehalose 6-phosphate synthase/phosphatase: LACBIDRAFT_306794.
- alpha,alpha'-Trehalose 6-phosphate <=> alpha,alpha-Trehalose. alpha,alpha'-Trehalose 6-phosphate + H2O <=> alpha,alpha-Trehalose + Orthophosphate (R02778, EC 3.1.3.12). Catalysed by trehalose 6-phosphate synthase/phosphatase: LACBIDRAFT_306794.
- Cellobiose <=> D-Glucose. Cellobiose + H2O <=> 2 D-Glucose (R00306, EC 3.2.1.21). Catalysed by beta-glucosidase: LACBIDRAFT_178737, LACBIDRAFT_189477.
- Cellulose <=> Cellodextrin. Cellulose + H2O <=> Cellulose + Cellodextrin (R11307, EC 3.2.1.4). Catalysed by endoglucanase: LACBIDRAFT_311963, LACBIDRAFT_319772.
- Cellodextrin <=> Cellobiose. Cellodextrin + (n-2) H2O <=> (n-2) D-Glucose + Cellobiose (R02887, EC 3.2.1.21). Catalysed by beta-glucosidase: LACBIDRAFT_178737, LACBIDRAFT_189477.
- Cellodextrin <=> Cellobiose (R11308, EC 3.2.1.4). Catalysed by endoglucanase: LACBIDRAFT_311963, LACBIDRAFT_319772.
- UDP-glucose <=> 1,3-beta-D-Glucan. UDP-glucose + 1,3-beta-D-Glucan <=> UDP + 1,3-beta-D-Glucan (R03118, EC 2.4.1.34). Catalysed by 1,3-beta-glucan synthase: LACBIDRAFT_187667, LACBIDRAFT_317105.
- 1,3-beta-D-Glucan <=> D-Glucose. 1,3-beta-D-Glucan + H2O <=> D-Glucose + 1,3-beta-D-Glucan (R00308, EC 3.2.1.58). Catalysed by glucan 1,3-beta-glucosidase: LACBIDRAFT_159097, LACBIDRAFT_172826, LACBIDRAFT_174798, LACBIDRAFT_182889, LACBIDRAFT_185358, LACBIDRAFT_190947, LACBIDRAFT_243581, LbEXG1 (LACBIDRAFT_247734), LACBIDRAFT_307733, LACBIDRAFT_313383, LACBIDRAFT_331446, LACBIDRAFT_387953.
- beta-D-Glucoside <=> D-Glucose. beta-D-Glucoside + H2O <=> D-Glucose + ROH (R03527, EC 3.2.1.21). Catalysed by beta-glucosidase: LACBIDRAFT_178737, LACBIDRAFT_189477.
- D-Glucuronolactone <=> D-Glucarate. D-Glucuronolactone + NAD+ + 2 H2O <=> D-Glucarate + NADH + H+ (R02957, EC 1.2.1.3). Catalysed by aldehyde dehydrogenase (NAD+): LACBIDRAFT_188764, LACBIDRAFT_189092, LACBIDRAFT_191009, LACBIDRAFT_256254, LACBIDRAFT_307566, LACBIDRAFT_392399; aldehyde dehydrogenase family 7 member A1: LACBIDRAFT_248281.
- O-Succinyl-L-homoserine <=> 2-Oxobutanoate. O-Succinyl-L-homoserine + H2O <=> 2-Oxobutanoate + Succinate + Ammonia (R00999, EC 2.5.1.48). Catalysed by cystathionine gamma-synthase: LACBIDRAFT_235424, LACBIDRAFT_311699.
- O-Succinyl-L-homoserine <=> L-Homocysteine. O-Succinyl-L-homoserine + Hydrogen sulfide <=> L-Homocysteine + Succinate (R01288, EC 2.5.1.48). Catalysed by cystathionine gamma-synthase: LACBIDRAFT_235424, LACBIDRAFT_311699.
- Indole-3-acetaldehyde <=> Indole-3-acetate. Indole-3-acetaldehyde + NAD+ + H2O <=> Indole-3-acetate + NADH + H+ (R02678, EC 1.2.1.3). Catalysed by aldehyde dehydrogenase (NAD+): LACBIDRAFT_188764, LACBIDRAFT_189092, LACBIDRAFT_191009, LACBIDRAFT_256254, LACBIDRAFT_307566, LACBIDRAFT_392399; aldehyde dehydrogenase family 7 member A1: LACBIDRAFT_248281.
- (Indol-3-yl)acetamide <=> Indole-3-acetate. (Indol-3-yl)acetamide + H2O <=> Indole-3-acetate + Ammonia (R03096, EC 3.5.1.4). Catalysed by amidase: LACBIDRAFT_252664.
- L-Tryptophan <=> Indolepyruvate. L-Tryptophan + 2-Oxoglutarate <=> Indolepyruvate + L-Glutamate (R00684, EC 2.6.1.27). Catalysed by tryptophan aminotransferase: LACBIDRAFT_191053.
- L-Formylkynurenine <=> Formylanthranilate. L-Formylkynurenine + H2O <=> Formylanthranilate + L-Alanine (R03936, EC 3.7.1.3). Catalysed by kynureninase: LACBIDRAFT_305901.
- Anthranilate <=> L-Kynurenine. L-Kynurenine + H2O <=> Anthranilate + L-Alanine (R00987, EC 3.7.1.3). Catalysed by kynureninase: LACBIDRAFT_305901.
- L-Kynurenine <=> 4-(2-Aminophenyl)-2,4-dioxobutanoate. L-Kynurenine + 2-Oxoglutarate <=> 4-(2-Aminophenyl)-2,4-dioxobutanoate + L-Glutamate (R01956, EC 2.6.1.7). Catalysed by kynurenine aminotransferase: LACBIDRAFT_292948.
- 3-Hydroxyanthranilate <=> Cinnavalininate. 2 3-Hydroxyanthranilate + 4 Oxygen <=> Cinnavalininate + 2 Superoxide + 2 Hydrogen peroxide + 2 H+ (R02670, EC 1.11.1.6). Catalysed by catalase: LbCAT.
- Nicotinate D-ribonucleotide <=> Deamino-NAD+. Deamino-NAD+ + H2O <=> AMP + Nicotinate D-ribonucleotide (R03004, EC 3.6.1.22). Catalysed by NAD+ diphosphatase: LACBIDRAFT_144265.
- Nicotinate D-ribonucleotide <=> Nicotinate D-ribonucleoside. Nicotinate D-ribonucleotide + H2O <=> Nicotinate D-ribonucleoside + Orthophosphate (R03346, EC 3.1.3.5, 3.1.3.-). Catalysed by 5'-nucleotidase: LACBIDRAFT_316088; pyrimidine and pyridine-specific 5'-nucleotidase: LACBIDRAFT_245826, LACBIDRAFT_254115, LACBIDRAFT_318148.
- Nicotinate D-ribonucleoside <=> Nicotinate. Nicotinate D-ribonucleoside + Orthophosphate <=> Nicotinate + alpha-D-Ribose 1-phosphate + H+ (R02295, EC 2.4.2.1). Catalysed by purine-nucleoside phosphorylase: LACBIDRAFT_319739.
- Nicotinate D-ribonucleotide <=> Nicotinate D-ribonucleoside. Nicotinate D-ribonucleotide + ADP <=> Nicotinate D-ribonucleoside + ATP (R03347, EC 2.7.1.173). Catalysed by nicotinamide/nicotinate riboside kinase: LACBIDRAFT_161970.
- NAD+ <=> NADP+. ATP + NAD+ <=> ADP + NADP+ (R00104, EC 2.7.1.23). Catalysed by NAD+ kinase: LACBIDRAFT_166577.
- NAD+ <=> Nicotinamide. NAD+ + Histone N6-acetyl-L-lysine + H2O <=> Nicotinamide + Histone-L-lysine + O-Acetyl-ADP-ribose + H+ (R10633, EC 2.3.1.286). Catalysed by NAD-dependent protein deacetylase SIR2: LACBIDRAFT_244575, SRT16201 (LACBIDRAFT_245936); NAD-dependent protein deacetylase/lipoamidase sirtuin 4: LACBIDRAFT_244755; NAD-dependent protein deacetylase sirtuin 5: LACBIDRAFT_244601, LACBIDRAFT_319074.
- NAD+ <=> Nicotinamide. NAD+ + Protein N6-acetyl-L-lysine + H2O <=> Nicotinamide + Protein lysine + O-Acetyl-ADP-ribose + H+ (R10634, EC 2.3.1.286). Catalysed by NAD-dependent protein deacetylase SIR2: LACBIDRAFT_244575, SRT16201; NAD-dependent protein deacetylase/lipoamidase sirtuin 4: LACBIDRAFT_244755; NAD-dependent protein deacetylase sirtuin 5: LACBIDRAFT_244601, LACBIDRAFT_319074.
- NAD+ <=> NADP+. NADPH + NAD+ + H+ <=> NADP+ + NADH + H+ (R13176, EC 7.1.1.1). Catalysed by proton-translocating NAD(P)+ transhydrogenase: LACBIDRAFT_306052.
- dGDP <=> dGTP. dGTP + Pyruvate <=> dGDP + Phosphoenolpyruvate (R01858, EC 2.7.1.40). Catalysed by pyruvate kinase: LACBIDRAFT_301694.
- dGDP <=> dGMP. ATP + dGMP <=> ADP + dGDP (R02090, EC 2.7.4.8). Catalysed by guanylate kinase: LACBIDRAFT_182374.
- dCDP <=> dCMP. ATP + dCMP <=> ADP + dCDP (R01665, EC 2.7.4.14). Catalysed by UMP-CMP kinase: LACBIDRAFT_244113.
- Links Enzyme N6-(lipoyl)lysine + 4-Methyl-2-oxopentanoate and [Dihydrolipoyllysine-residue (2-methylpropanoyl)transferase] S-(3-methylbutanoyl)dihydrolipoyllysine. 4-Methyl-2-oxopentanoate + Enzyme N6-(lipoyl)lysine <=> [Dihydrolipoyllysine-residue (2-methylpropanoyl)transferase] S-(3-methylbutanoyl)dihydrolipoyllysine + CO2 (R01702, EC 1.2.4.4). Catalysed by 2-oxoisovalerate dehydrogenase E1 component subunit alpha: LACBIDRAFT_230442; 2-oxoisovalerate dehydrogenase E1 component subunit beta: LACBIDRAFT_319398.
- 1,4-beta-D-Mannan <=> D-Mannose. 1,4-beta-D-Mannan + (n-1) H2O <=> n D-Mannose (R01332, EC 3.2.1.78). Catalysed by mannan endo-1,4-beta-mannosidase: LACBIDRAFT_292256, LACBIDRAFT_294893.
- 4-Guanidinobutanamide <=> 4-Guanidinobutanoate. 4-Guanidinobutanamide + H2O <=> 4-Guanidinobutanoate + Ammonia (R03180, EC 3.5.1.4). Catalysed by amidase: LACBIDRAFT_252664.

Name of this pathway: Metabolic pathways - Laccaria bicolor
KEGG pathway lbc01100
